Serinicoccus-marinus (paromita98/RECONSTRUCTION-OF-GENOME-SCALE-METABOLIC-MODEL): butanol and isobutanol biosynthesis (engineered)
Organism: Serinicoccus marinus
22 reactions and 6 genes.

1. pyruvate:thiamin diphosphate acetaldehydetransferase (decarboxylating), EC 1.2.4.1
   H+ + Pyruvate + TPP → CO2 + 2-Hydroxyethyl-ThPP  (cytosol)
   Genes: NZ_CP043808_1_2931269_2930277 or NZ_CP043808_1_3045958_3046923

2. Ethanol:NAD+ oxidoreductase, EC 1.1.1.1
   NAD + Ethanol ⇌ H+ + NADH + Acetaldehyde  (cytosol)

3. (2R,3S)-3-methylmalate:NAD+ oxidoreductase, EC 1.1.1.85
   NAD + D-erythro-3-Methylmalate → CO2 + NADH + 2-Oxobutyrate  (cytosol)
   Genes: NZ_CP043808_1_1212429_1213484 or NZ_CP043808_1_610533_611573

4. Glycerol:NAD+ oxidoreductase, EC 1.1.1.21, 1.1.1.139
   NAD + Glycerol ⇌ H+ + NADH + D-Glyceraldehyde  (cytosol)
   Genes: NZ_CP043808_1_1669640_1670455 or NZ_CP043808_1_2818949_2818134

5. Retinol:NAD+ oxidoreductase, EC 1.1.1.1
   NAD + Retinol ⇌ H+ + NADH + Retinal  (cytosol)

6. Propane-1,3-diol:NAD+ 1-oxidoreductase, EC 1.1.1.1
   H+ + NADH + Propanal ⇌ NAD + Optal  (cytosol)

7. Phenylethylalcohol:NAD+ oxidoreductase, EC 1.1.1.1
   NAD + 2-phenylethanol ⇌ H+ + NADH + alpha-Tolualdehyde  (cytosol)

8. (3S)-3-Methyl-2-oxopentanoate carboxy-lyase, EC 4.1.1.72
   H+ + 3MOP → CO2 + 2-Methylbutanal  (cytosol)

9. 4-Hydroxyphenylethanol:NAD+ oxidoreductase, EC 1.1.1.1
   NAD + Tyrosol ⇌ H+ + NADH + 4-Hydroxyphenylacetaldehyde  (cytosol)

10. 3-Isopropylmalate:NAD+ oxidoreductase, EC 1.1.1.85
   NAD + 3-Isopropylmalate ⇌ H+ + NADH + 2-isopropyl-3-oxosuccinate  (cytosol)
   Genes: NZ_CP043808_1_1212429_1213484 or NZ_CP043808_1_610533_611573

11. rxn03282, EC 1.1.1.1
   NAD + 5beta-Cholestane-3alpha,7alpha,26-triol ⇌ H+ + NADH + 3alpha,7alpha-Dihydroxy-5beta-cholestan-26-al  (cytosol)

12. 3,4-Dihydroxyphenylethyleneglycol:NAD+ oxidoreductase, EC 1.1.1.1
   NAD + 3,4-Dihydroxyphenylethyleneglycol ⇌ H+ + NADH + 3,4-Dihydroxymandelaldehyde  (cytosol)

13. 3-Methylbutanol:NAD(P) oxidoreductase, EC 1.1.1.1
   NAD + Isoamyl alcohol ⇌ H+ + NADH + 3-Methylbutanal  (cytosol)

14. 1-hydroxymethylnaphthalene:NAD+ oxidoreductase, EC 1.1.1.1
   NAD + 1-Naphthalenemethanol ⇌ H+ + NADH + 1-Naphthaldehyde  (cytosol)

15. (2-naphthyl)methanol:NAD+ oxidoreductase, EC 1.1.1.1
   NAD + (2-Naphthyl)methanol ⇌ H+ + NADH + 2-Naphthaldehyde  (cytosol)

16. Trichloroethanol:NAD+ oxidoreductase, EC 1.1.1.1
   H+ + NADH + Chloral hydrate → H2O + NAD + Trichloroethanol  (cytosol)

17. 3-isopropylmalate dehydrogenase, EC 1.1.1.85
   NAD + 3-Isopropylmalate → CO2 + NADH + 4MOP  (cytosol)
   Genes: NZ_CP043808_1_1212429_1213484 or NZ_CP043808_1_610533_611573

18. alcophosphamide:NAD+ oxidoreductase, EC 1.1.1.1
   H+ + NADH + Aldophosphamide ⇌ NAD + Alcophosphamide  (cytosol)

19. 2-phenyl-1,3-propanediol monocarbamate:NAD+ oxidoreductase, EC 1.1.1.1
   NAD + 2-Phenyl-1,3-propanediol monocarbamate ⇌ H+ + NADH + 3-Carbamoyl-2-phenylpropionaldehyde  (cytosol)

20. 4-hydroxy-5-phenyltetrahydro-1,3-oxazin-2-one:NAD+ oxidoreductase, EC 1.1.1.1
   NAD + 4-Hydroxy-5-phenyltetrahydro-1,3-oxazin-2-one ⇌ H+ + NADH + 5-Phenyl-1,3-oxazinane-2,4-dione  (cytosol)

21. trans-3-Chloro-2-propene-1-ol:NAD+ oxidoreductase, EC 1.1.1.1
   NAD + trans-3-Chloro-2-propene-1-ol ⇌ H+ + NADH + 3-Chloroallyl aldehyde  (cytosol)

22. cis-3-Chloro-2-propene-1-ol:NAD+ oxidoreductase, EC 1.1.1.1
   NAD + cis-3-Chloro-2-propene-1-ol ⇌ H+ + NADH + cis-3-Chloroallyl aldehyde  (cytosol)